LNT-DEGRADATION in an organism or community that the file does not name
Subsystem of 2775506928_genes (wtscott31/megasphaera-mjr8396c-gem), a genome-scale metabolic model of an organism or community that the file does not name. It holds 7 reactions and 2 genes.

reaction | equation | compartment | EC | gene rule | PMID
rxn05598_c0: ATP phosphohydrolase (disaccharide-importing) | H2O [cytosol] + ATP [cytosol] + LACT [extracellular space] -> Phosphate [cytosol] + H+ [cytosol] + ADP [cytosol] + LACT [cytosol] | several | 7.5.2.2 | 2776383108 | -
rxn05608_c0: ATP phosphohydrolase (disaccharide-importing) | H2O [cytosol] + ATP [cytosol] + Amylotriose [extracellular space] -> Phosphate [cytosol] + H+ [cytosol] + ADP [cytosol] + Amylotriose [cytosol] | several | 7.5.2.2 | 2776383005 | -
rxn10833_c0: ATP phosphohydrolase (disaccharide-importing) | H2O [cytosol] + ATP [cytosol] + Maltoheptaose [extracellular space] -> Phosphate [cytosol] + H+ [cytosol] + ADP [cytosol] + Maltoheptaose [cytosol] | several | 7.5.2.2 | 2776383108 | -
rxn10839_c0: ATP phosphohydrolase (disaccharide-importing) | H2O [cytosol] + ATP [cytosol] + TRHL [extracellular space] -> Phosphate [cytosol] + H+ [cytosol] + ADP [cytosol] + TRHL [cytosol] | several | 3.6.3.18 | 2776383108 | -
rxn18552_c0: ATP phosphohydrolase (disaccharide-importing) | H2O [cytosol] + ATP [cytosol] + Stachyose [extracellular space] -> Phosphate [cytosol] + H+ [cytosol] + ADP [cytosol] + Stachyose [cytosol] | several | 3.6.3.18 | 2776383108 | -
rxn90005_c0: ATP phosphohydrolase (lbeta-lactose importing) | H2O [cytosol] + ATP [cytosol] + beta-Lactose [extracellular space] -> Phosphate [cytosol] + H+ [cytosol] + ADP [cytosol] + beta-Lactose [cytosol] | several | 7.5.2.2 | 2776383108 | -
rxn90009_c0: Lacto-N-biose ABC transporter | H2O [cytosol] + ATP [cytosol] + Lacto-N-biose [extracellular space] -> Phosphate [cytosol] + H+ [cytosol] + ADP [cytosol] + Lacto-N-biose [cytosol] | several | 7.5.2.2 | 2776383108 | -